One subsystem of SRR9205715.asm1 (Gibbons-Lab/2021_microbiome_course_data), a genome-scale metabolic model of an organism or community that the file does not name: 107 reactions and 18 genes.
The model file names no subsystems; reactions are grouped by the subsystem or pathway that their identifiers have in BiGG, VMH, KEGG or MetaCyc, so a group may be only a fragment of its pathway.

reaction | equation | compartment | EC | gene rule | PMID
2-acyl-glycerophospho-ethanolamine acyltransferase (n-C14:0) | 2-Acyl-sn-glycero-3-phosphoethanolamine (n-C14:0) + ATP + Tetradecanoate (n-C14:0) → AMP + Phosphatidylethanolamine (ditetradecanoyl, n-C14:0) + Diphosphate | cytosol | - | k141_124_283 or k141_134_171 or k141_62_6 | -
2-acyl-glycerophospho-ethanolamine acyltransferase (n-C16:0) | 2-Acyl-sn-glycero-3-phosphoethanolamine (n-C16:0) + ATP + Hexadecanoate (n-C16:0) → AMP + Phosphatidylethanolamine (dihexadecanoyl, n-C16:0) + Diphosphate | cytosol | 2.3.1.40 | k141_124_283 or k141_134_171 or k141_62_6 | -
2-acyl-glycerophospho-ethanolamine acyltransferase (n-C18:0) | 2-Acyl-sn-glycero-3-phosphoethanolamine (n-C18:0) + ATP + Octadecanoate (n-C18:0) → AMP + Phosphatidylethanolamine (dioctadecanoyl, n-C18:0) + Diphosphate | cytosol | 2.3.1.40 | k141_124_283 or k141_134_171 or k141_62_6 | -
2-acyl-glycerophospho-ethanolamine acyltransferase (n-C18:1) | 2-Acyl-sn-glycero-3-phosphoethanolamine (n-C18:1) + ATP + Octadecenoate (n-C18:1) → AMP + Phosphatidylethanolamine (dioctadec-11-enoyl, n-C18:1) + Diphosphate | cytosol | - | k141_124_283 or k141_134_171 or k141_62_6 | -
2-acyl-glycerophospho-glycerol acyltransferase (n-C16:0) | 2-Acyl-sn-glycero-3-phosphoglycerol (n-C16:0) + ATP + Hexadecanoate (n-C16:0) → AMP + Phosphatidylglycerol (dihexadecanoyl, n-C16:0) + Diphosphate | cytosol | - | k141_124_283 or k141_134_171 or k141_62_6 | -
Cardiolipin synthase (n-C16:0) | 2 Phosphatidylglycerol (dihexadecanoyl, n-C16:0) ⇌ Cardiolipin (tetrahexadecanoyl, n-C16:0) + Glycerol | cytosol | - | k141_102_147 | -
CLS | CDP-1,2-dihexadecanoylglycerol + Phosphatidylglycerol (dihexadecanoyl, n-C16:0) ⇌ Cardiolipin (tetrahexadecanoyl, n-C16:0) + CMP + H+ | cytosol | - | - | -
2-acyl-glycerophospho-glycerol acyltransferase (n-C18:1) | 2-Acyl-sn-glycero-3-phosphoglycerol (n-C18:1) + ATP + Octadecenoate (n-C18:1) → AMP + Phosphatidylglycerol (dioctadec-11-enoyl, n-C18:1) + Diphosphate | cytosol | - | k141_124_283 or k141_134_171 or k141_62_6 | -
Acyl-(acyl carrier protein):phosphate acyltransferase (C12:0) | Dodecanoyl-ACP (n-C12:0ACP) + H+ + Phosphate → Acyl carrier protein + Dodecanoly-phosphate (n-C12:0) | cytosol | - | k141_155_11 | -
Acyl-phosphate:glycerol-3-phosphate acyltransferase (C12:0) | Dodecanoly-phosphate (n-C12:0) + Glycerol 3-phosphate → 1-dodecanoyl-sn-glycerol 3-phosphate + H+ + Phosphate | cytosol | - | - | -
1-tetradecanoyl-sn-glycerol 3-phosphate O-acyltransferase (n-C12:0) | 1-dodecanoyl-sn-glycerol 3-phosphate + Dodecanoyl-ACP (n-C12:0ACP) → Acyl carrier protein + 1,2-didodecanoyl-sn-glycerol 3-phosphate | cytosol | 2.3.1.51 | k141_127_10 | -
CDP-diacylglycerol synthetase (n-C12:0) | CTP + H+ + 1,2-didodecanoyl-sn-glycerol 3-phosphate → CDP-1,2-didodecanoylglycerol + Diphosphate | cytosol | 2.7.7.41 | k141_102_120 or k141_67_78 | -
Phosphatidylglycerol synthase (n-C12:0) | CDP-1,2-didodecanoylglycerol + Glycerol 3-phosphate → CMP + H+ + Phosphatidylglycerophosphate (didodecanoyl, n-C12:0) | cytosol | 2.7.8.5 | - | -
Phosphatidylglycerol phosphate phosphatase (n-C14:0) | H2O + Phosphatidylglycerophosphate (didodecanoyl, n-C12:0) → Phosphatidylglycerol (didodecanoyl, n-C12:0) + Phosphate | cytosol | 3.1.3.27 | k141_126_22 | -
Phosphatidylserine syntase (n-C12:0) | CDP-1,2-didodecanoylglycerol + L-Serine → CMP + H+ + Phosphatidylserine (didodecanoyl, n-C12:0) | cytosol | 2.7.8.8 | k141_134_107 | -
Phosphatidylserine decarboxylase (n-C12:0) | H+ + Phosphatidylserine (didodecanoyl, n-C12:0) → CO2 + Phosphatidylethanolamine (didodecanoyl, n-C12:0) | cytosol | 4.1.1.65 | k141_134_108 | -
Acyl-(acyl carrier protein):phosphate acyltransferase (C14:1) | H+ + Phosphate + Cis-tetradec-7-enoyl-[acyl-carrier protein] (n-C14:1) → Acyl carrier protein + Tetradecanoyl-phosphate (n-C14:1) | cytosol | - | k141_155_11 | -
Acylphosphatase (C14:1) | H2O + Tetradecanoyl-phosphate (n-C14:1) → 2 H+ + Phosphate + Tetradecenoate (n-C14:1) | cytosol | - | - | -
2-acyl-glycerophospho-ethanolamine acyltransferase (n-C14:1) | 2-Acyl-sn-glycero-3-phosphoethanolamine (n-C14:1) + ATP + Tetradecenoate (n-C14:1) → AMP + Phosphatidylethanolamine (ditetradec-7-enoyl, n-C14:1) + Diphosphate | cytosol | - | k141_124_283 or k141_134_171 or k141_62_6 | -
2-acyl-glycerophospho-glycerol acyltransferase (n-C14:1) | 2-Acyl-sn-glycero-3-phosphoglycerol (n-C14:1) + ATP + Tetradecenoate (n-C14:1) → AMP + Phosphatidylglycerol (ditetradec-7-enoyl, n-C14:1) + Diphosphate | cytosol | - | k141_124_283 or k141_134_171 or k141_62_6 | -
Acyl-(acyl carrier protein):phosphate acyltransferase (C16:1) | H+ + Cis-hexadec-9-enoyl-[acyl-carrier protein] (n-C16:1) + Phosphate → Acyl carrier protein + Hexadecanoyl-phosphate (n-C16:1) | cytosol | - | k141_155_11 | -
Acylphosphatase (C16:1) | H2O + Hexadecanoyl-phosphate (n-C16:1) → 2 H+ + Hexadecenoate (n-C16:1) + Phosphate | cytosol | - | - | -
2-acyl-glycerophospho-ethanolamine acyltransferase (n-C16:1) | 2-Acyl-sn-glycero-3-phosphoethanolamine (n-C16:1) + ATP + Hexadecenoate (n-C16:1) → AMP + Phosphatidylethanolamine (dihexadec-9enoyl, n-C16:1) + Diphosphate | cytosol | - | k141_124_283 or k141_134_171 or k141_62_6 | -
2-acyl-glycerophospho-glycerol acyltransferase (n-C16:1) | 2-Acyl-sn-glycero-3-phosphoglycerol (n-C16:1) + ATP + Hexadecenoate (n-C16:1) → AMP + Phosphatidylglycerol (dihexadec-9-enoyl, n-C16:1) + Diphosphate | cytosol | - | k141_124_283 or k141_134_171 or k141_62_6 | -
Diacylglycerol kinase (n-C12:0) | 1,2-Diacyl-sn-glycerol (didodecanoyl, n-C12:0) + ATP → ADP + H+ + 1,2-didodecanoyl-sn-glycerol 3-phosphate | cytosol | - | - | -
Diacylglycerol kinase (n-C14:0) | 1,2-Diacyl-sn-glycerol (ditetradecanoyl, n-C14:0) + ATP → ADP + H+ + 1,2-ditetradecanoyl-sn-glycerol 3-phosphate | cytosol | - | - | -
CDP-diacylglycerol synthetase (n-C14:0) | CTP + H+ + 1,2-ditetradecanoyl-sn-glycerol 3-phosphate → CDP-1,2-ditetradecanoylglycerol + Diphosphate | cytosol | 2.7.7.41 | k141_102_120 or k141_67_78 | -
Phosphatidylglycerol synthase (n-C14:0) | CDP-1,2-ditetradecanoylglycerol + Glycerol 3-phosphate → CMP + H+ + Phosphatidylglycerophosphate (ditetradecanoyl, n-C14:0) | cytosol | - | - | -
Phosphatidylglycerol phosphate phosphatase (n-C14:0) | H2O + Phosphatidylglycerophosphate (ditetradecanoyl, n-C14:0) → Phosphatidylglycerol (ditetradecanoyl, n-C14:0) + Phosphate | cytosol | - | k141_126_22 | -
Diacylglycerol kinase (n-C14:1) | 1,2-Diacyl-sn-glycerol (ditetradec-7-enoyl, n-C14:1) + ATP → ADP + H+ + 1,2-ditetradec-7-enoyl-sn-glycerol 3-phosphate | cytosol | - | - | -
CDP-diacylglycerol synthetase (n-C14:1) | CTP + H+ + 1,2-ditetradec-7-enoyl-sn-glycerol 3-phosphate → CDP-1,2-ditetradec-7-enoylglycerol + Diphosphate | cytosol | 2.7.7.41 | k141_102_120 or k141_67_78 | -
Phosphatidylglycerol synthase (n-C14:1) | CDP-1,2-ditetradec-7-enoylglycerol + Glycerol 3-phosphate → CMP + H+ + Phosphatidylglycerophosphate (ditetradec-7-enoyl, n-C14:1) | cytosol | - | - | -
Phosphatidylglycerol phosphate phosphatase (n-C14:1) | H2O + Phosphatidylglycerophosphate (ditetradec-7-enoyl, n-C14:1) → Phosphatidylglycerol (ditetradec-7-enoyl, n-C14:1) + Phosphate | cytosol | - | k141_126_22 | -
Phosphatidylserine syntase (n-C14:1) | CDP-1,2-ditetradec-7-enoylglycerol + L-Serine → CMP + H+ + Phosphatidylserine (ditetradec-7-enoyl, n-C14:1) | cytosol | - | k141_134_107 | -
Phosphatidylserine decarboxylase (n-C14:1) | H+ + Phosphatidylserine (ditetradec-7-enoyl, n-C14:1) → CO2 + Phosphatidylethanolamine (ditetradec-7-enoyl, n-C14:1) | cytosol | - | k141_134_108 | -
Diacylglycerol kinase (n-C16:0) | 1,2-Diacyl-sn-glycerol (dihexadecanoyl, n-C16:0) + ATP → ADP + H+ + 1,2-dihexadecanoyl-sn-glycerol 3-phosphate | cytosol | 2.7.1.107 | - | -
CDP-diacylglycerol synthetase (n-C16:0) | CTP + H+ + 1,2-dihexadecanoyl-sn-glycerol 3-phosphate → CDP-1,2-dihexadecanoylglycerol + Diphosphate | cytosol | 2.7.7.41 | k141_102_120 or k141_67_78 | -
Phosphatidylglycerol synthase (n-C16:0) | CDP-1,2-dihexadecanoylglycerol + Glycerol 3-phosphate → CMP + H+ + Phosphatidylglycerophosphate (dihexadecanoyl, n-C16:0) | cytosol | 2.7.8.5 | k141_126_24 | -
Phosphatidylglycerol phosphate phosphatase (n-C16:0) | H2O + Phosphatidylglycerophosphate (dihexadecanoyl, n-C16:0) → Phosphatidylglycerol (dihexadecanoyl, n-C16:0) + Phosphate | cytosol | 3.1.3.27 | k141_126_22 | -
Diacylglycerol kinase (n-C16:1) | 1,2-Diacyl-sn-glycerol (dihexadec-9-enoyl, n-C16:1) + ATP → ADP + H+ + 1,2-dihexadec-9-enoyl-sn-glycerol 3-phosphate | cytosol | - | - | -
CDP-diacylglycerol synthetase (n-C16:1) | CTP + H+ + 1,2-dihexadec-9-enoyl-sn-glycerol 3-phosphate → CDP-1,2-dihexadec-9-enoylglycerol + Diphosphate | cytosol | 2.7.7.41 | k141_102_120 or k141_67_78 | -
Phosphatidylglycerol synthase (n-C16:1) | CDP-1,2-dihexadec-9-enoylglycerol + Glycerol 3-phosphate → CMP + H+ + Phosphatidylglycerophosphate (dihexadec-9-enoyl, n-C16:1) | cytosol | 2.7.8.5 | - | -
Phosphatidylglycerol phosphate phosphatase (n-C16:1) | H2O + Phosphatidylglycerophosphate (dihexadec-9-enoyl, n-C16:1) → Phosphatidylglycerol (dihexadec-9-enoyl, n-C16:1) + Phosphate | cytosol | 3.1.3.27 | k141_126_22 | -
Phosphatidylserine syntase (n-C16:1) | CDP-1,2-dihexadec-9-enoylglycerol + L-Serine → CMP + H+ + Phosphatidylserine (dihexadec-9-enoyl, n-C16:1) | cytosol | 2.7.8.8 | k141_134_107 | -
Phosphatidylserine decarboxylase (n-C16:1) | H+ + Phosphatidylserine (dihexadec-9-enoyl, n-C16:1) → CO2 + Phosphatidylethanolamine (dihexadec-9enoyl, n-C16:1) | cytosol | 4.1.1.65 | k141_134_108 | -
Diacylglycerol kinase (n-C18:0) | 1,2-Diacyl-sn-glycerol (dioctadecanoyl, n-C18:0) + ATP → ADP + H+ + 1,2-dioctadecanoyl-sn-glycerol 3-phosphate | cytosol | - | - | -
CDP-diacylglycerol synthetase (n-C18:0) | CTP + H+ + 1,2-dioctadecanoyl-sn-glycerol 3-phosphate → CDP-1,2-dioctadecanoylglycerol + Diphosphate | cytosol | 2.7.7.41 | k141_102_120 or k141_67_78 | -
Phosphatidylglycerol synthase (n-C18:0) | CDP-1,2-dioctadecanoylglycerol + Glycerol 3-phosphate → CMP + H+ + Phosphatidylglycerophosphate (dioctadecanoyl, n-C18:0) | cytosol | 2.7.8.5 | - | -
Phosphatidylglycerol phosphate phosphatase (n-C18:0) | H2O + Phosphatidylglycerophosphate (dioctadecanoyl, n-C18:0) → Phosphatidylglycerol (dioctadecanoyl, n-C18:0) + Phosphate | cytosol | 3.1.3.27 | k141_126_22 | -
Diacylglycerol kinase (n-C18:1) | 1,2-Diacyl-sn-glycerol (dioctadec-11-enoyl, n-C18:1) + ATP → ADP + H+ + 1,2-dioctadec-11-enoyl-sn-glycerol 3-phosphate | cytosol | - | - | -
CDP-diacylglycerol synthetase (n-C18:1) | CTP + H+ + 1,2-dioctadec-11-enoyl-sn-glycerol 3-phosphate → CDP-1,2-dioctadec-11-enoylglycerol + Diphosphate | cytosol | 2.7.7.41 | k141_102_120 or k141_67_78 | -
Phosphatidylglycerol synthase (n-C18:1) | CDP-1,2-dioctadec-11-enoylglycerol + Glycerol 3-phosphate → CMP + H+ + Phosphatidylglycerophosphate (dioctadec-11-enoyl, n-C18:1) | cytosol | 2.7.8.5 | - | -
Phosphatidylglycerol phosphate phosphatase (n-C18:1) | H2O + Phosphatidylglycerophosphate (dioctadec-11-enoyl, n-C18:1) → Phosphatidylglycerol (dioctadec-11-enoyl, n-C18:1) + Phosphate | cytosol | 3.1.3.27 | k141_126_22 | -
Lysophospholipase L2 (2-acylglycerophosphoethanolamine, n-C12:0) | 2-Acyl-sn-glycero-3-phosphoethanolamine (n-C12:0) + H2O → Dodecanoate (n-C12:0) + Sn-Glycero-3-phosphoethanolamine + H+ | cytosol | - | - | -
2-acyl-glycerophospho-ethanolamine acyltransferase (n-C12:0) | 2-Acyl-sn-glycero-3-phosphoethanolamine (n-C12:0) + ATP + Dodecanoate (n-C12:0) → AMP + Phosphatidylethanolamine (didodecanoyl, n-C12:0) + Diphosphate | cytosol | - | k141_124_283 or k141_134_171 or k141_62_6 | -
2-acyl-glycerophospho-glycerol acyltransferase (n-C12:0) | 2-Acyl-sn-glycero-3-phosphoglycerol (n-C12:0) + ATP + Dodecanoate (n-C12:0) → AMP + Phosphatidylglycerol (didodecanoyl, n-C12:0) + Diphosphate | cytosol | - | k141_124_283 or k141_134_171 or k141_62_6 | -
Glycerophosphodiester phosphodiesterase (Glycerophosphoethanolamine) | Sn-Glycero-3-phosphoethanolamine + H2O → Ethanolamine + Glycerol 3-phosphate + H+ | cytosol | 3.1.4.2, 3.1.4.46 | k141_127_44 or k141_155_202 or k141_30_20 | -
Glycerol-3-phosphate acyltransferase (C12:0) | Dodecanoyl-ACP (n-C12:0ACP) + Glycerol 3-phosphate → 1-dodecanoyl-sn-glycerol 3-phosphate + Acyl carrier protein | cytosol | 2.3.1.15 | k141_155_11 | -
Glycerol-3-phosphate acyltransferase (C14:1) | Glycerol 3-phosphate + Cis-tetradec-7-enoyl-[acyl-carrier protein] (n-C14:1) → 1-tetradec-7-enoyl-sn-glycerol 3-phosphate + Acyl carrier protein | cytosol | 2.3.1.15 | k141_155_11 | -
1-tetradec-7-enoyl-sn-glycerol 3-phosphate O-acyltransferase (n-C14:1) | 1-tetradec-7-enoyl-sn-glycerol 3-phosphate + Cis-tetradec-7-enoyl-[acyl-carrier protein] (n-C14:1) → Acyl carrier protein + 1,2-ditetradec-7-enoyl-sn-glycerol 3-phosphate | cytosol | 2.3.1.51 | k141_127_10 | -
Glycerol-3-phosphate acyltransferase (C16:1) | Glycerol 3-phosphate + Cis-hexadec-9-enoyl-[acyl-carrier protein] (n-C16:1) → 1-hexadec-9-enoyl-sn-glycerol 3-phosphate + Acyl carrier protein | cytosol | 2.3.1.15 | k141_155_11 | -
1-hexadec-7-enoyl-sn-glycerol 3-phosphate O-acyltransferase (n-C16:1) | 1-hexadec-9-enoyl-sn-glycerol 3-phosphate + Cis-hexadec-9-enoyl-[acyl-carrier protein] (n-C16:1) → Acyl carrier protein + 1,2-dihexadec-9-enoyl-sn-glycerol 3-phosphate | cytosol | 2.3.1.51 | k141_127_10 | -
Glycerol 3 phosphate dehydrogenase  NAD | Dihydroxyacetone phosphate + H+ + NADH ⇌ Glycerol 3-phosphate + NAD+ | cytosol | 1.1.1.8, 1.1.1.94 | k141_134_283 | -
Glycerol 3 phosphate dehydrogenase  menaquinone 7 | Glycerol 3-phosphate + Menaquinone 7 → Dihydroxyacetone phosphate + Menaquinol 7 | cytosol | - | k141_155_317 | -
Lysophospholipase L2 (2-acylglycerophosphoethanolamine, n-C14:1) | 2-Acyl-sn-glycero-3-phosphoethanolamine (n-C14:1) + H2O → Sn-Glycero-3-phosphoethanolamine + H+ + Tetradecenoate (n-C14:1) | cytosol | - | - | -
Lysophospholipase L2 (2-acylglycerophosphoethanolamine, n-C16:1) | 2-Acyl-sn-glycero-3-phosphoethanolamine (n-C16:1) + H2O → Sn-Glycero-3-phosphoethanolamine + H+ + Hexadecenoate (n-C16:1) | cytosol | - | - | -
Lysophospholipase L2 (2-acylglycerophosphoglycerol, n-C12:0) | 2-Acyl-sn-glycero-3-phosphoglycerol (n-C12:0) + H2O → Dodecanoate (n-C12:0) + Glycerophosphoglycerol + H+ | cytosol | - | - | -
Glycerophosphodiester phosphodiesterase (Glycerophosphoglycerol) | Glycerophosphoglycerol + H2O → Glycerol 3-phosphate + Glycerol + H+ | cytosol | 3.1.4.46 | k141_155_202 or k141_30_20 | -
Phosphatidylglycerol phosphate phosphatase (periplasm, n-C14:0) | H2O + Phosphatidylglycerophosphate (didodecanoyl, n-C12:0) → Phosphatidylglycerol (didodecanoyl, n-C12:0) + Phosphate | periplasm | 3.1.3.27 | k141_126_22 | -
Cardiolipin synthase (periplasmic, n-C12:0) | 2 Phosphatidylglycerol (didodecanoyl, n-C12:0) ⇌ Cardiolipin (tetradodecanoyl, n-C12:0) + Glycerol | periplasm | - | k141_102_147 or k141_140_71 | -
Cardiolipin hydrolase (periplasm, n-C12:0) | Cardiolipin (tetradodecanoyl, n-C12:0) + H2O → H+ + 1,2-didodecanoyl-sn-glycerol 3-phosphate + Phosphatidylglycerol (didodecanoyl, n-C12:0) | periplasm | - | - | -
Phosphatidate phosphatase (periplasmic, n-C12:0) | H2O + 1,2-didodecanoyl-sn-glycerol 3-phosphate → 1,2-Diacyl-sn-glycerol (didodecanoyl, n-C12:0) + Phosphate | periplasm | - | - | -
Phospholipase A1 (phosphatidylglycerol, n-C12:0) (periplasm) | H2O + Phosphatidylglycerol (didodecanoyl, n-C12:0) → 2-Acyl-sn-glycero-3-phosphoglycerol (n-C12:0) + Dodecanoate (n-C12:0) + H+ | periplasm | - | - | -
Cardiolipin synthase (periplasmic, n-C14:0) | 2 Phosphatidylglycerol (ditetradecanoyl, n-C14:0) ⇌ Cardiolipin (tetratetradecanoyl, n-C14:0) + Glycerol | periplasm | - | k141_102_147 or k141_140_71 | -
Cardiolipin hydrolase (periplasm, n-C14:0) | Cardiolipin (tetratetradecanoyl, n-C14:0) + H2O → H+ + 1,2-ditetradecanoyl-sn-glycerol 3-phosphate + Phosphatidylglycerol (ditetradecanoyl, n-C14:0) | periplasm | - | - | -
Phosphatidate phosphatase (periplasmic, n-C14:0) | H2O + 1,2-ditetradecanoyl-sn-glycerol 3-phosphate → 1,2-Diacyl-sn-glycerol (ditetradecanoyl, n-C14:0) + Phosphate | periplasm | - | - | -
Cardiolipin synthase (periplasmic, n-C14:1) | 2 Phosphatidylglycerol (ditetradec-7-enoyl, n-C14:1) ⇌ Cardiolipin (tetratetradec-7-enoyl, n-C14:1) + Glycerol | periplasm | - | k141_102_147 or k141_140_71 | -
Cardiolipin hydrolase (periplasm, n-C14:1) | Cardiolipin (tetratetradec-7-enoyl, n-C14:1) + H2O → H+ + 1,2-ditetradec-7-enoyl-sn-glycerol 3-phosphate + Phosphatidylglycerol (ditetradec-7-enoyl, n-C14:1) | periplasm | - | - | -
Phosphatidate phosphatase (periplasmic, n-C14:1) | H2O + 1,2-ditetradec-7-enoyl-sn-glycerol 3-phosphate → 1,2-Diacyl-sn-glycerol (ditetradec-7-enoyl, n-C14:1) + Phosphate | periplasm | - | - | -
Phospholipase A1 (phosphatidylglycerol, n-C14:1) (periplasm) | H2O + Phosphatidylglycerol (ditetradec-7-enoyl, n-C14:1) → 2-Acyl-sn-glycero-3-phosphoglycerol (n-C14:1) + H+ + Tetradecenoate (n-C14:1) | periplasm | - | - | -
Cardiolipin synthase (periplasmic, n-C16:0) | 2 Phosphatidylglycerol (dihexadecanoyl, n-C16:0) ⇌ Cardiolipin (tetrahexadecanoyl, n-C16:0) + Glycerol | periplasm | - | k141_102_147 or k141_140_71 | -
Cardiolipin hydrolase (periplasm, n-C16:0) | Cardiolipin (tetrahexadecanoyl, n-C16:0) + H2O → H+ + 1,2-dihexadecanoyl-sn-glycerol 3-phosphate + Phosphatidylglycerol (dihexadecanoyl, n-C16:0) | periplasm | - | - | -
Phosphatidate phosphatase (periplasmic, n-C16:0) | H2O + 1,2-dihexadecanoyl-sn-glycerol 3-phosphate → 1,2-Diacyl-sn-glycerol (dihexadecanoyl, n-C16:0) + Phosphate | periplasm | 3.1.3.4 | - | -
Phospholipase A1 (phosphatidylglycerol, n-C16:0) (periplasm) | H2O + Phosphatidylglycerol (dihexadecanoyl, n-C16:0) → 2-Acyl-sn-glycero-3-phosphoglycerol (n-C16:0) + H+ + Hexadecanoate (n-C16:0) | periplasm | - | - | -
Cardiolipin synthase (periplasmic, n-C16:1) | 2 Phosphatidylglycerol (dihexadec-9-enoyl, n-C16:1) ⇌ Cardiolipin (tetrahexadec-9-enoyl, n-C16:1) + Glycerol | periplasm | - | k141_102_147 or k141_140_71 | -
Cardiolipin hydrolase (periplasm, n-C16:1) | Cardiolipin (tetrahexadec-9-enoyl, n-C16:1) + H2O → H+ + 1,2-dihexadec-9-enoyl-sn-glycerol 3-phosphate + Phosphatidylglycerol (dihexadec-9-enoyl, n-C16:1) | periplasm | - | - | -
Phosphatidate phosphatase (periplasmic, n-C16:1) | H2O + 1,2-dihexadec-9-enoyl-sn-glycerol 3-phosphate → 1,2-Diacyl-sn-glycerol (dihexadec-9-enoyl, n-C16:1) + Phosphate | periplasm | - | - | -
Phospholipase A1 (phosphatidylglycerol, n-C16:1) (periplasm) | H2O + Phosphatidylglycerol (dihexadec-9-enoyl, n-C16:1) → 2-Acyl-sn-glycero-3-phosphoglycerol (n-C16:1) + H+ + Hexadecenoate (n-C16:1) | periplasm | - | - | -
Cardiolipin synthase (periplasmic, n-C18:0) | 2 Phosphatidylglycerol (dioctadecanoyl, n-C18:0) ⇌ Cardiolipin (tetraoctadecanoyl, n-C18:0) + Glycerol | periplasm | - | k141_102_147 or k141_140_71 | -
Cardiolipin hydrolase (periplasm, n-C18:0) | Cardiolipin (tetraoctadecanoyl, n-C18:0) + H2O → H+ + 1,2-dioctadecanoyl-sn-glycerol 3-phosphate + Phosphatidylglycerol (dioctadecanoyl, n-C18:0) | periplasm | - | - | -
Phosphatidate phosphatase (periplasmic, n-C18:0) | H2O + 1,2-dioctadecanoyl-sn-glycerol 3-phosphate → 1,2-Diacyl-sn-glycerol (dioctadecanoyl, n-C18:0) + Phosphate | periplasm | - | - | -
Cardiolipin synthase (periplasmic, n-C18:1) | 2 Phosphatidylglycerol (dioctadec-11-enoyl, n-C18:1) ⇌ Cardiolipin (tetraoctadec-11-enoyl, n-C18:1) + Glycerol | periplasm | - | k141_102_147 or k141_140_71 | -
Cardiolipin hydrolase (periplasm, n-C18:1) | Cardiolipin (tetraoctadec-11-enoyl, n-C18:1) + H2O → H+ + 1,2-dioctadec-11-enoyl-sn-glycerol 3-phosphate + Phosphatidylglycerol (dioctadec-11-enoyl, n-C18:1) | periplasm | - | - | -
Phosphatidate phosphatase (periplasmic, n-C18:1) | H2O + 1,2-dioctadec-11-enoyl-sn-glycerol 3-phosphate → 1,2-Diacyl-sn-glycerol (dioctadec-11-enoyl, n-C18:1) + Phosphate | periplasm | - | - | -
Phospholipase A1 (phosphatidylglycerol, n-C18:1) (periplasm) | H2O + Phosphatidylglycerol (dioctadec-11-enoyl, n-C18:1) → 2-Acyl-sn-glycero-3-phosphoglycerol (n-C18:1) + H+ + Octadecenoate (n-C18:1) | periplasm | - | - | -
Phosphatidylglycerol phosphate phosphatase (periplasm, n-C14:0) | H2O + Phosphatidylglycerophosphate (ditetradecanoyl, n-C14:0) → Phosphatidylglycerol (ditetradecanoyl, n-C14:0) + Phosphate | periplasm | - | k141_126_22 | -
Phosphatidylglycerol phosphate phosphatase (periplasm, n-C14:1) | H2O + Phosphatidylglycerophosphate (ditetradec-7-enoyl, n-C14:1) → Phosphatidylglycerol (ditetradec-7-enoyl, n-C14:1) + Phosphate | periplasm | - | k141_126_22 | -
Phosphatidylglycerol phosphate phosphatase (periplasm, n-C16:0) | H2O + Phosphatidylglycerophosphate (dihexadecanoyl, n-C16:0) → Phosphatidylglycerol (dihexadecanoyl, n-C16:0) + Phosphate | periplasm | 3.1.3.27 | k141_126_22 | -
Phosphatidylglycerol phosphate phosphatase (periplasm, n-C16:1) | H2O + Phosphatidylglycerophosphate (dihexadec-9-enoyl, n-C16:1) → Phosphatidylglycerol (dihexadec-9-enoyl, n-C16:1) + Phosphate | periplasm | 3.1.3.27 | k141_126_22 | -
Phosphatidylglycerol phosphate phosphatase (periplasm, n-C18:0) | H2O + Phosphatidylglycerophosphate (dioctadecanoyl, n-C18:0) → Phosphatidylglycerol (dioctadecanoyl, n-C18:0) + Phosphate | periplasm | 3.1.3.27 | k141_126_22 | -
Phosphatidylglycerol phosphate phosphatase (periplasm, n-C18:1) | H2O + Phosphatidylglycerophosphate (dioctadec-11-enoyl, n-C18:1) → Phosphatidylglycerol (dioctadec-11-enoyl, n-C18:1) + Phosphate | periplasm | 3.1.3.27 | k141_126_22 | -
Phospholipase A1 (phosphatidylethanolamine, n-C12:0) (periplasm) | H2O + Phosphatidylethanolamine (didodecanoyl, n-C12:0) → 2-Acyl-sn-glycero-3-phosphoethanolamine (n-C12:0) + Dodecanoate (n-C12:0) + H+ | periplasm | - | - | -
Phospholipase A1 (phosphatidylethanolamine, n-C14:0) (periplasm) | H2O + Phosphatidylethanolamine (ditetradecanoyl, n-C14:0) → 2-Acyl-sn-glycero-3-phosphoethanolamine (n-C14:0) + H+ + Tetradecanoate (n-C14:0) | periplasm | - | - | -
Phospholipase A1 (phosphatidylethanolamine, n-C14:1) (periplasm) | H2O + Phosphatidylethanolamine (ditetradec-7-enoyl, n-C14:1) → 2-Acyl-sn-glycero-3-phosphoethanolamine (n-C14:1) + H+ + Tetradecenoate (n-C14:1) | periplasm | - | - | -
Phospholipase A1 (phosphatidylethanolamine, n-C16:1) (periplasm) | H2O + Phosphatidylethanolamine (dihexadec-9enoyl, n-C16:1) → 2-Acyl-sn-glycero-3-phosphoethanolamine (n-C16:1) + H+ + Hexadecenoate (n-C16:1) | periplasm | - | - | -
Phospholipase A1 (phosphatidylethanolamine, n-C18:0) (periplasm) | H2O + Phosphatidylethanolamine (dioctadecanoyl, n-C18:0) → 2-Acyl-sn-glycero-3-phosphoethanolamine (n-C18:0) + H+ + Octadecanoate (n-C18:0) | periplasm | 3.1.1.32 | - | -
Phospholipase A1 (phosphatidylethanolamine, n-C18:1) (periplasm) | H2O + Phosphatidylethanolamine (dioctadec-11-enoyl, n-C18:1) → 2-Acyl-sn-glycero-3-phosphoethanolamine (n-C18:1) + H+ + Octadecenoate (n-C18:1) | periplasm | - | - | -

Subsystem: Glycerophospholipid metabolism